AGORA2 Lactobacillus reuteri mlc3: Selenoamino acid metabolism
Organism: Lactobacillus reuteri mlc3
3 reactions and 4 genes.
Reactions are grouped by the subsystem they have in other AGORA2 strains.

1. Se-Adenosylselenohomocysteine Hydrolase (SEAHCYSHYD), EC 3.3.1.1
   H2O + Se-Adenosylselenohomocysteine → Adenosine + Selenohomocysteine  (cytoplasm)
   Genes: ECM_RS0106605

2. Selanocystathionine Beta-Synthase (SELCYSTS), EC 4.2.1.22
   Selenohomocysteine + L-serine → H2O + Selenocystathionine  (cytoplasm)
   Genes: ECM_RS0108130

3. selenocysteine synthase (SELCYSS), EC 2.9.1.1
   Selenophosphate + L-Seryl-tRNA(Sec) → H+ + phosphate + L-Selenocysteinyl-tRNA(Sec)  (cytoplasm)
   Genes: ECM_RS0106335 or WP_019252168.1

Genes: ECM_RS0106605, ECM_RS0106335, WP_019252168.1, ECM_RS0108130